Cardiolipin Biosynthesis CL(15:0/15:0/15:0/i-22:0) (SMP0204360)

Organism: Homo sapiens
Category: Metabolite Pathway / Metabolic

Description
Cardiolipin (CL) is an important component of the inner mitochondrial membrane where it constitutes about 20% of the total lipid composition. It is essential for the optimal function of numerous enzymes that are involved in mitochondrial energy metabolism (Wikipedia). Cardiolipin biosynthesis occurs mainly in the mitochondria, but there also exists an alternative synthesis route for CDP-diacylglycerol that takes place in the endoplasmic reticulum. This second route may supplement this pathway. All membrane-localized enzymes are coloured dark green in the image. First, dihydroxyacetone phosphate (or glycerone phosphate) from glycolysis is used by the cytosolic enzyme glycerol-3-phosphate dehydrogenase [NAD(+)] to synthesize sn-glycerol 3-phosphate. Second, the mitochondrial outer membrane enzyme glycerol-3-phosphate acyltransferase esterifies an acyl-group to the sn-1 position of sn-glycerol 3-phosphate to form 1-acyl-sn-glycerol 3-phosphate (lysophosphatidic acid or LPA). Third, the enzyme 1-acyl-sn-glycerol-3-phosphate acyltransferase converts LPA into phosphatidic acid (PA or 1,2-diacyl-sn-glycerol 3-phosphate) by esterifying an acyl-group to the sn-2 position of the glycerol backbone. PA is then transferred to the inner mitochondrial membrane to continue cardiolipin synthesis. Fourth, magnesium-dependent phosphatidate cytidylyltransferase catalyzes the conversion of PA into CDP-diacylglycerol. Fifth, CDP-diacylglycerol--glycerol-3-phosphate 3-phosphatidyltransferase synthesizes phosphatidylglycerophosphate (PGP). Sixth, phosphatidylglycerophosphatase and protein-tyrosine phosphatase dephosphorylates PGP to form phosphatidylglycerol (PG). Last, cardiolipin synthase catalyzes the synthesis of cardiolipin by transferring a phosphatidyl group from a second CDP-diacylglycerol to PG. It requires a divalent metal cation cofactor.

Proteins
Glycerol-3-phosphate dehydrogenase [NAD(+)], cytoplasmic (GPD1, P21695); 1-Acyl-sn-glycerol-3-phosphate acyltransferase epsilon (AGPAT5, Q9NUQ2); Phosphatidate cytidylyltransferase 2 (CDS2, O95674); CDP-diacylglycerol--glycerol-3-phosphate 3-phosphatidyltransferase, mitochondrial (PGS1, Q32NB8); Phosphatidylglycerophosphatase and protein-tyrosine phosphatase 1 (PTPMT1, Q8WUK0); Cardiolipin synthase (CRLS1, Q9UJA2); Glycerol-3-phosphate acyltransferase

Genes in the diagram
GPAM

Metabolites
CDP-DG(15:0/15:0); Coenzyme A; Cytidine monophosphate; Cytidine triphosphate; Dihydroxyacetone phosphate; Glycerol 3-phosphate; Hydrogen Ion; LysoPA(15:0/0:0); NAD; NADH; PA(15:0/15:0); Pentadecanoyl-CoA; PG(16:0/16:0); PGP(15:0/15:0); Phosphate; Pyrophosphate; Water

Reactions among these elements
1. Dihydroxyacetone phosphate + NADH => Glycerol 3-phosphate + NAD; catalysed by Glycerol-3-phosphate dehydrogenase [NAD(+)], cytoplasmic (GPD1)
2. CDP-DG(15:0/15:0) + Glycerol 3-phosphate => PGP(15:0/15:0) + Cytidine monophosphate; catalysed by CDP-diacylglycerol--glycerol-3-phosphate 3-phosphatidyltransferase, mitochondrial
3. Pentadecanoyl-CoA + Glycerol 3-phosphate => Coenzyme A + LysoPA(15:0/0:0); catalysed by Glycerol-3-phosphate acyltransferase (GPAM), glycerol-3-phosphate acyltransferase
4. LysoPA(15:0/0:0) + Pentadecanoyl-CoA => Coenzyme A + PA(15:0/15:0); catalysed by 1-Acyl-sn-glycerol-3-phosphate acyltransferase epsilon

References
PMID 16678169, PMID 21173190, PMID 22409430, PMID 18238778, PMID 24549054, PMID 7772607, PMID 14702039, PMID 17974005